# Sulfur cycle - Acinetobacter sp. NyZ410
KEGG pathway acny01320
Organism: Acinetobacter sp. NyZ410 (Prokaryotes > Bacteria > other Gammaproteobacteria > Acinetobacter)
Derived from the reference map by orthology, which does not show that the pathway is active here.
Only part of this genome's gene assignments is listed here.
Class: Pathway map

Reactions:
- Sulfate => Adenylyl sulfate. ATP + Sulfate <=> Diphosphate + Adenylyl sulfate (R00529, EC 2.7.7.4). Catalysed by sulfate adenylyltransferase subunit 1: cysN (MTO68_04435); sulfate adenylyltransferase subunit 2: cysD (MTO68_04430).
- Hydrogen sulfide => L-Cysteine. O-Acetyl-L-serine + Hydrogen sulfide <=> L-Cysteine + Acetate (R00897, EC 2.5.1.47). Catalysed by cysteine synthase: cysK (MTO68_12480).
